One subsystem of AGORA2 Clostridium botulinum Ba4 str 657, a genome-scale metabolic model of Clostridium botulinum Ba4 str 657, version 2.01: 13 reactions and 16 genes.

- D-ribulose 5-phosphate(2-) => 3,4-dihydroxy-2-butanone 4-phosphate + Formate + H+ in the cytosol. 3,4-Dihydroxy-2-butanone-4-phosphate synthase (EC 4.1.99.12), encoded by 515621.3.3314_6.peg. MetaNetX MNXR26412.
- 4-(1-D-Ribitylamino)-5-aminouracil + 3,4-dihydroxy-2-butanone 4-phosphate => 6,7-Dimethyl-8-(1-D-ribityl)lumazine + 2 H2O + phosphate in the cytosol. riboflavin synthase (EC 2.5.1.9), encoded by 515621.3.3313_8.peg. MetaNetX MNXR82301.
- 2 6,7-Dimethyl-8-(1-D-ribityl)lumazine => 4-(1-D-Ribitylamino)-5-aminouracil + Riboflavin in the cytosol. riboflavin synthase (EC 2.5.1.9), encoded by 515621.3.3315_10.peg. MetaNetX MNXR84099.
- ATP + Riboflavin => ADP + FMN + H+ in the cytosol. Riboflavin Kinase (EC 2.7.1.26), encoded by 515621.3.2837_17_19.peg. KEGG R00549; MetaNetX MNXR103429.
- ATP + FMN + H+ => FAD + Diphosphate in the cytosol. FMN Adenylyltransferase (EC 2.7.7.2), encoded by 515621.3.2837_17_19.peg. Rhea 17240; KEGG R00161; MetaNetX MNXR95501.
- FMN + H+ + NADH => Reduced FMN + NAD+ in the cytosol. FMN reductase (EC 1.5.1.29), encoded by WP_003362008.1 or WP_003361760.1 or WP_012721066.1 or WP_012721056.1. MetaNetX MNXR69003.
- 2,5-Diamino-6-(ribosylamino)-4-(3H)-pyrimidinone 5-phosphate + H2O + H+ => 5-Amino-6-(5-phosphoribosylamino)uracil + Ammonium in the cytosol. diaminohydroxyphosphoribosylaminopryrimidine deaminase (25drapp) (EC 3.5.4.26), encoded by 515621.3.3316_2_5.peg.
- 5-Amino-6-(5-phosphoribosylamino)uracil + H+ + NADPH => 5-Amino-6-(5-phosphoribitylamino)uracil + NADP+ in the cytosol. 5-amino-6-(5-phosphoribosylamino)uracil reductase (EC 1.1.1.193), encoded by 515621.3.3316_2_5.peg. MetaNetX MNXR745.
- 5-Amino-6-(5-phosphoribitylamino)uracil + H2O => 4-(1-D-Ribitylamino)-5-aminouracil + phosphate in the cytosol. pyrimidine phosphatase (EC 3.1.3.-), no gene assigned. MetaNetX MNXR4352.
- GTP + 3 H2O => 2,5-Diamino-6-hydroxy-4-(5-phosphoribosylamino)-pyrimidine + Formate + 2 H+ + Diphosphate in the cytosol. GTP cyclohydrolase II (EC 3.5.4.25), encoded by 515621.3.3314_6.peg. MetaNetX MNXR2835.
- 2,5-Diamino-6-hydroxy-4-(5-phosphoribosylamino)-pyrimidine + H2O + H+ => 5-Amino-6-(5-phosphoribosylamino)uracil + Ammonium in the cytosol. diaminohydroxyphosphoribosylaminopyrimidine deaminase (EC 3.5.4.26), encoded by CLJ_RS16435 and CLJ_RS16435. MetaNetX MNXR82287.
- ATP + GTP => AMP + Guanosine 3-diphosphate 5-triphosphate + H+ in the cytosol. GTP diphosphokinase (EC 2.7.6.5), encoded by CLJ_RS17410 or (WP_003360837.1 or CLJ_RS02535 or CLJ_RS09725 or WP_003360523.1). MetaNetX MNXR69192.
- H2O + NMN => phosphate + N-Ribosylnicotinamide in the cytosol. 5-Nucleotidase (dTMP) (EC 3.1.3.35, 3.1.3.5, 3.1.3.89), encoded by WP_012720352.1. MetaNetX MNXR15016.

Subsystem: Vitamin B2 metabolism